One subsystem of 1261058.4 (emmamglass/Gardnerella_Pangenome), a genome-scale metabolic model of Gardnerella vaginalis JCP7276: 7 reactions and 4 genes.
The model file names no subsystems; reactions are grouped by the subsystem or pathway that their identifiers have in BiGG, VMH, KEGG or MetaCyc, so a group may be only a fragment of its pathway.
Gene identifiers with a prefix, such as thep:DYI95_005535, appear to be sequence matches in KEGG and can belong to other species.

1. (E)-4-hydroxy-3-methylbut-2-en-1-yl diphosphate reductase, EC 1.17.1.2
   1-Hydroxy-2-methyl-2-butenyl 4-diphosphate + NADH + H+ → H2O + NAD + DMAPP  (cytosol)
   Genes: thep:DYI95_005535

2. Isopentenylpyrophosphate Isomerase, EC 5.3.3.2
   Isopentenyldiphosphate ⇌ DMAPP  (cytosol)
   Genes: gvh:HMPREF9231_0386

3. (2E,6E)-farnesyl diphosphate synthetase, EC 2.5.1.1
   Isopentenyldiphosphate + DMAPP → PPi + H+ + Geranyldiphosphate  (cytosol)
   Genes: gvg:HMPREF0421_20604

4. (2E,6E)-farnesyl diphosphate synthase, EC 2.5.1.10
   Geranyldiphosphate + Isopentenyldiphosphate → Farnesyldiphosphate + PPi + H+  (cytosol)
   Genes: gvg:HMPREF0421_20604

5. Trans,Trans-Farnesyl-Diphosphate:Isopentenyl-Diphosphate Farnesyltranstransferase, EC 2.5.1.29
   Isopentenyldiphosphate + Farnesyldiphosphate → Geranylgeranyl diphosphate + PPi + H+  (cytosol)
   Genes: gvg:HMPREF0421_20604

6. (E)-4-hydroxy-3-methylbut-2-en-1-yl diphosphate reductase, EC 1.17.1.2
   NADPH + H+ + 1-Hydroxy-2-methyl-2-butenyl 4-diphosphate → H2O + NADP + Isopentenyldiphosphate  (cytosol)
   Genes: thep:DYI95_005535

7. Di-Trans,Poly-Cis-Decaprenyl-Diphosphate:Isopentenyl-Diphosphate, EC 2.5.1.31
   7 Isopentenyldiphosphate + trans,trans,cis-Geranylgeranyl diphosphate → 7 PPi + 7 H+ + Bactoprenyl diphosphate  (cytosol)
   Genes: gvg:HMPREF0421_20508

Subsystem: Terpenoid backbone biosynthesis